Cell Envelope Biosynthesis in an organism or community that the file does not name
Subsystem of AalgeraePRA339 (maureencarey/paradigm), a genome-scale metabolic model of an organism or community that the file does not name. It holds 14 reactions and 6 genes.
The model file names no subsystems; reactions are grouped by the subsystem or pathway that their identifiers have in BiGG, VMH, KEGG or MetaCyc, so a group may be only a fragment of its pathway.

reaction | equation | compartment | EC | gene rule | PMID
Acyl-[acyl-carrier-protein] synthetase  (n-C18:1) | Acyl carrier protein + ATP + Octadecenoate (n-C18:1) -> AMP + Cis-octadec-11-enoyl-[acyl-carrier protein] (n-C18:1) + Diphosphate | cytosol | - | H312_00407-t26_1-p1 | -
Acyl-[acyl-carrier-protein] synthetase  (n-C18:0) | Acyl carrier protein + ATP + Octadecanoate (n-C18:0) -> AMP + Octadecanoyl-ACP (n-C18:0ACP) + Diphosphate | cytosol | 6.2.1.20 | H312_00407-t26_1-p1 | -
Acyl-[acyl-carrier-protein] synthetase  (n-C8:0) | Acyl carrier protein + ATP + Octanoate (n-C8:0) -> AMP + Octanoyl-ACP (n-C8:0ACP) + Diphosphate | cytosol | 6.2.1. | H312_00407-t26_1-p1 | -
Mannose-1-phosphate guanylyltransferase (GDP) | GDP + H+ + D-Mannose 1-phosphate -> GDP-D-mannose + Phosphate | cytosol | 2.7.7.22 | H312_01667-t26_1-p1 | -
Acyl-[acyl-carrier-protein] synthetase (n-C14:0) | Acyl carrier protein + ATP + Tetradecanoate (n-C14:0) -> AMP + Myristoyl-ACP (n-C14:0ACP) + Diphosphate | cytosol | 6.2.1.20 | H312_00407-t26_1-p1 | -
Acyl-[acyl-carrier-protein] synthetase  (n-C16:0) | Acyl carrier protein + ATP + Hexadecanoate (n-C16:0) -> AMP + Palmitoyl-ACP (n-C16:0ACP) + Diphosphate | cytosol | 6.2.1.20 | H312_00407-t26_1-p1 | -
Acyl-[acyl-carrier-protein] synthetase  (n-C16:1) | Acyl carrier protein + ATP + Hexadecenoate (n-C16:1) -> AMP + Cis-hexadec-9-enoyl-[acyl-carrier protein] (n-C16:1) + Diphosphate | cytosol | - | H312_00407-t26_1-p1 | -
Acyl-[acyl-carrier-protein] synthetase  (n-C12:0) | Acyl carrier protein + ATP + Dodecanoate (n-C12:0) -> AMP + Dodecanoyl-ACP (n-C12:0ACP) + Diphosphate | cytosol | 6.2.1. | H312_00407-t26_1-p1 | -
UTP-glucose-1-phosphate uridylyltransferase (irreversible) | D-Glucose 1-phosphate + H+ + UTP -> Diphosphate + UDPglucose | cytosol | 2.7.7.64, 2.7.7.9 | H312_00480-t26_1-p1 or H312_01667-t26_1-p1 | -
Phosphoglucosamine mutase | D-Glucosamine 1-phosphate -> D-Glucosamine 6-phosphate | cytosol | 5.4.2.10 | H312_00607-t26_1-p1 | -
UDP-N-acetylglucosamine diphosphorylase | N-Acetyl-D-glucosamine 1-phosphate + H+ + UTP -> Diphosphate + UDP-N-acetyl-D-glucosamine | cytosol | 2.7.7.23 | H312_01935-t26_1-p1 | -
Acyl-[acyl-carrier-protein] synthetase  (n-C14:1) | Acyl carrier protein + ATP + Tetradecenoate (n-C14:1) -> AMP + Diphosphate + Cis-tetradec-7-enoyl-[acyl-carrier protein] (n-C14:1) | cytosol | 6.2.1.20 | H312_00407-t26_1-p1 | -
Acyl-[acyl-carrier-protein] synthetase  (n-C10:0) | Acyl carrier protein + ATP + Decanoate (n-C10:0) -> AMP + Decanoyl-ACP (n-C10:0ACP) + Diphosphate | cytosol | 6.2.1.20 | H312_00407-t26_1-p1 | -
Glutamine-fructose-6-phosphate transaminase | D-Fructose 6-phosphate + L-Glutamine -> D-Glucosamine 6-phosphate + L-Glutamate | cytosol | 2.6.1.16 | H312_02612-t26_1-p1 | -